A KEGG organism pathway
Organism: Yersinia pestis El Dorado (Prokaryotes > Bacteria > Enterobacteria > Yersinia)
Projected from a reference pathway through KEGG orthologs, so not all of it need apply to this organism.

## Reaction sequence 1 (genes listed for only part of it)
1. D-Glucose 1-phosphate => UDP-glucose. UTP + D-Glucose 1-phosphate <=> Diphosphate + UDP-glucose (R00289, EC 2.7.7.9). Catalysed by UTP--glucose-1-phosphate uridylyltransferase: galU (CH46_3586), galU (CH46_3587).
2. UDP-glucose => Amylose. Reaction R00292. No gene is listed for this step.
3. From the substrate of step 1: D-Glucose 1-phosphate => ADP-glucose. ATP + D-Glucose 1-phosphate <=> Diphosphate + ADP-glucose (R00948, EC 2.7.7.27). Catalysed by glucose-1-phosphate adenylyltransferase: glgC (CH46_1118).
4. ADP-glucose => Amylose. ADP-glucose + Amylose <=> ADP + Amylose (R02421, EC 2.4.1.21). Catalysed by starch synthase: glgA (CH46_1119).
5. Amylose <=> Starch (R02110, EC 2.4.1.18). Catalysed by 1,4-alpha-glucan branching enzyme: glgB (CH46_1116).

## Reaction sequence 2
1. Starch => D-Glucose 1-phosphate. Starch + Orthophosphate <=> Amylose + D-Glucose 1-phosphate (R02111, EC 2.4.1.1). Catalysed by glycogen phosphorylase: glgP (CH46_1120), glgP (CH46_791); 4-alpha-glucanotransferase: malQ (CH46_790); glycogen debranching enzyme: glgX (CH46_1117).
2. D-Glucose 1-phosphate <=> D-Glucose 6-phosphate (R08639, EC 5.4.2.2). Catalysed by phosphoglucomutase: pgm (CH46_2423).

## Further reactions
- D-Glucose 1-phosphate => CDP-glucose. CTP + D-Glucose 1-phosphate <=> Diphosphate + CDP-glucose (R00956, EC 2.7.7.33). Catalysed by glucose-1-phosphate cytidylyltransferase: rfbF (CH46_1984).
- D-Glucose => D-Glucose 6-phosphate. ATP + D-Glucose <=> ADP + D-Glucose 6-phosphate (R00299, EC 2.7.1.2). Catalysed by glucokinase: glk (CH46_2130).
- D-Glucose 6-phosphate <=> D-Fructose 6-phosphate (R00771, EC 5.3.1.9). Catalysed by glucose-6-phosphate isomerase: pgi (CH46_1369).
- alpha,alpha'-Trehalose 6-phosphate => D-Glucose + D-Glucose 6-phosphate. H2O + alpha,alpha'-Trehalose 6-phosphate <=> D-Glucose + D-Glucose 6-phosphate (R00837, EC 3.2.1.93). Catalysed by trehalose-6-phosphate hydrolase: treC (CH46_1491).
- alpha,alpha-Trehalose => alpha,alpha'-Trehalose 6-phosphate. alpha,alpha-Trehalose + Protein N(pi)-phospho-L-histidine <=> alpha,alpha'-Trehalose 6-phosphate + Protein histidine (R02780, EC 2.7.1.201). Catalysed by sugar PTS system EIIA component: crr (CH46_2107); trehalose PTS system EIIBC or EIIBCA component: treP (CH46_1492).
- Cellobiose => D-Glucose. Cellobiose + H2O <=> 2 D-Glucose (R00306, EC 3.2.1.21). Catalysed by beta-glucosidase: bglB (CH46_2301), CH46_302.
- Cellobiose => 6-Phospho-beta-D-glucosyl-(1,4)-D-glucose. Protein N(pi)-phospho-L-histidine + Cellobiose <=> Protein histidine + 6-Phospho-beta-D-glucosyl-(1,4)-D-glucose (R11172, EC 2.7.1.205). Catalysed by cellobiose PTS system EIIA component: chbA (CH46_2429); cellobiose PTS system EIIB component: chbB (CH46_2431); cellobiose PTS system EIIC component: celB (CH46_2430).
- 6-Phospho-beta-D-glucosyl-(1,4)-D-glucose => D-Glucose 6-phosphate + D-Glucose. 6-Phospho-beta-D-glucosyl-(1,4)-D-glucose + H2O <=> D-Glucose + D-Glucose 6-phosphate (R00839, EC 3.2.1.86). Catalysed by 6-phospho-beta-glucosidase: CH46_747, CH46_750; 6-phospho-beta-glucosidase: CH46_3874.
- Cellodextrin => Cellobiose + D-Glucose. Cellodextrin + (n-2) H2O <=> (n-2) D-Glucose + Cellobiose (R02887, EC 3.2.1.21). Catalysed by beta-glucosidase: bglB, CH46_302.
- Starch <=> Dextrin + Maltose (R02112, EC 3.2.1.1). Catalysed by alpha-amylase: CH46_971.
- Maltose => D-Glucose. Maltose + H2O <=> 2 D-Glucose (R00028, EC 3.2.1.20). Catalysed by alpha-glucosidase: CH46_1903, CH46_69.
- Maltose => Maltose 6'-phosphate. Protein N(pi)-phospho-L-histidine + Maltose <=> Protein histidine + Maltose 6'-phosphate (R04111, EC 2.7.1.208). Catalysed by sugar PTS system EIIA component: crr.
- Maltose => D-Glucose + Amylose. Amylose + n D-Glucose <=> n Maltose (R05196, EC 2.4.1.25). Catalysed by 4-alpha-glucanotransferase: malQ.
- Maltodextrin => Maltose. Maltodextrin + H2O <=> Maltose (R11262, EC 3.2.1.1). Catalysed by alpha-amylase: CH46_971.
- Sucrose => D-Glucose + D-Fructose. Sucrose + H2O <=> D-Fructose + D-Glucose (R00801, EC 3.2.1.20). Catalysed by alpha-glucosidase: CH46_1903, CH46_69.
- D-Fructose => D-Fructose 6-phosphate. ATP + D-Fructose <=> ADP + D-Fructose 6-phosphate (R00760, EC 2.7.1.4). Catalysed by fructokinase: CH46_1893.
- beta-D-Glucoside => D-Glucose. beta-D-Glucoside + H2O <=> D-Glucose + ROH (R03527, EC 3.2.1.21). Catalysed by beta-glucosidase: bglB, CH46_302.

## Compounds on the reference map, across all species
UDP-glucose; D-Glucose; D-Fructose 6-phosphate; Sucrose; D-Glucose 6-phosphate; D-Fructose; D-Glucose 1-phosphate; Cellobiose; Maltose; Isomaltose; Starch; Dextran; GDP-glucose; ADP-glucose; CDP-glucose; beta-D-Glucose 1-phosphate; alpha,alpha'-Trehalose 6-phosphate; Amylose; Dextrin; Cellulose; beta-D-Glucoside; 1,3-beta-D-Glucan; Cyclomaltodextrin; alpha,alpha-Trehalose; alpha-D-Glucose 1,6-bisphosphate; Levanbiose; Cellodextrin; Maltodextrin; Sucrose 6'-phosphate; Maltose 6'-phosphate; (2,1-beta-D-Fructosyl)n; 6-Phospho-beta-D-glucosyl-(1,4)-D-glucose; 3-Ketosucrose; Levan; 1-alpha-D-[(1->4)-alpha-D-Glucosyl](n-1)-alpha-D-glucopyranoside; Sucrose 6-phosphate; alpha-Maltose 1-phosphate

The pathway described above: Starch and sucrose metabolism - Yersinia pestis El Dorado
KEGG pathway ypl00500
Class: Metabolism > Carbohydrate metabolism

## Modules complete in this genome
- Glycogen degradation, glycogen => glucose-6P (M00855)
- Glycogen biosynthesis, glucose-1P => glycogen/starch (M00854)

## Related pathways
- Glycolysis / Gluconeogenesis; Amino sugar and nucleotide sugar metabolism
